Histidine metabolism in Pseudomonas putida KT2440
Subsystem of CA1 (SystemsBioinformatics/pub-data), a genome-scale metabolic model of Pseudomonas putida KT2440. It holds 16 reactions and 18 genes.
The model file names no subsystems; reactions are grouped by the subsystem or pathway that their identifiers have in BiGG, VMH, KEGG or MetaCyc, so a group may be only a fragment of its pathway.

1. Allantoate amidinohydrolase  reversible, EC 3.5.3.4
   H2O + Allantoate ⇌ Urea + (-)-Ureidoglycolate  (cytosol)
   Note: BioCyc: META:ALLANTOICASE-RXN
BioPath Reaction: RXN01269
MetaNetX (MNX) Equation: MNXR665
KEGG Reaction: R02422
RHEA: 11016;11017;11018;11019
UniPathway Reaction: UCR02422;UER00654

2. Phosphoribosylpyrophosphate synthetase, EC 2.7.6.1
   ATP + Alpha-D-Ribose 5-phosphate ⇌ H+ + AMP + 5-Phospho-alpha-D-ribose 1-diphosphate  (cytosol)
   Genes: PP_0722 or PP_2744
   Note: BioPath Reaction: RXN00113
MetaNetX (MNX) Equation: MNXR69797

3. ATP phosphoribosyltransferase, EC 2.4.2.17
   ATP + 5-Phospho-alpha-D-ribose 1-diphosphate → Diphosphate + 1-(5-Phosphoribosyl)-ATP  (cytosol)
   Genes: PP_0965
   Note: BioCyc: META:ATPPHOSPHORIBOSYLTRANS-RXN
BioPath Reaction: RXN00983
MetaNetX (MNX) Equation: MNXR68424
KEGG Reaction: R01071
RHEA: 18473;18474;18475;18476
UniPathway Reaction: UCR01071;UER00006

4. Phosphoribosyl-ATP pyrophosphatase, EC 3.6.1.31
   H2O + 1-(5-Phosphoribosyl)-ATP → H+ + Diphosphate + 1-(5-Phosphoribosyl)-AMP  (cytosol)
   Genes: PP_5015
   Note: BioCyc: META:HISTPRATPHYD-RXN
BioPath Reaction: RXN01458
MetaNetX (MNX) Equation: MNXR4426
KEGG Reaction: R04035
RHEA: 22828;22829;22830;22831
UniPathway Reaction: UCR04035;UER00007

5. Phosphoribosyl-AMP cyclohydrolase, EC 3.5.4.19
   H2O + 1-(5-Phosphoribosyl)-AMP → 1-(5-Phosphoribosyl)-5-[(5-phosphoribosylamino)methylideneamino]imidazole-4-carboxamide  (cytosol)
   Genes: PP_5014
   Note: BioCyc: META:HISTCYCLOHYD-RXN
BioPath Reaction: RXN00401
MetaNetX (MNX) Equation: MNXR4424
KEGG Reaction: R04037
RHEA: 20049;20050;20051;20052
UniPathway Reaction: UCR04037;UER00008

6. 1-(5-phosphoribosyl)-5-[(5-phosphoribosylamino)methylideneamino)imidazole-4-carboxamide isomerase, EC 5.3.1.16
   1-(5-Phosphoribosyl)-5-[(5-phosphoribosylamino)methylideneamino]imidazole-4-carboxamide ⇌ 5-[(5-phospho-1-deoxyribulos-1-ylamino)methylideneamino]-1-(5-phosphoribosyl)imidazole-4-carboxamide  (cytosol)
   Genes: PP_0292
   Note: BioCyc: META:PRIBFAICARPISOM-RXN
BioPath Reaction: RXN00126
MetaNetX (MNX) Equation: MNXR4439
KEGG Reaction: R04640
RHEA: 15469;15470;15471;15472
UniPathway Reaction: UCR04640;UER00009

7. Imidazole-glycerol-3-phosphate synthase, EC 4.1.3.-
   L-Glutamine + 5-[(5-phospho-1-deoxyribulos-1-ylamino)methylideneamino]-1-(5-phosphoribosyl)imidazole-4-carboxamide → L-Glutamate + H+ + 5-Amino-1-(5-Phospho-D-ribosyl)imidazole-4-carboxamide + D-erythro-1-(Imidazol-4-yl)glycerol 3-phosphate  (cytosol)
   Genes: PP_0290 and PP_0293
   Note: BioCyc: META:GLUTAMIDOTRANS-RXN
BioPath Reaction: RXN01139
MetaNetX (MNX) Equation: MNXR31741
KEGG Reaction: R04558
RHEA: 24793;24794;24795;24796
UniPathway Reaction: UCR04558;UER00010;UER00899

8. Imidazoleglycerol-phosphate dehydratase, EC 4.2.1.19
   D-erythro-1-(Imidazol-4-yl)glycerol 3-phosphate → H2O + 3-(Imidazol-4-yl)-2-oxopropyl phosphate  (cytosol)
   Genes: PP_0289
   Note: BioCyc: META:IMIDPHOSDEHYD-RXN
BioPath Reaction: RXN01204
MetaNetX (MNX) Equation: MNXR3090
KEGG Reaction: R03457
RHEA: 11040;11041;11042;11043
UniPathway Reaction: UCR03457;UER00011

9. Histidinol-phosphate transaminase, EC 2.6.1.9
   L-Glutamate + 3-(Imidazol-4-yl)-2-oxopropyl phosphate → 2-Oxoglutarate + L-Histidinol phosphate  (cytosol)
   Genes: PP_0967
   Note: BioCyc: META:HISTAMINOTRANS-RXN
MetaNetX (MNX) Equation: MNXR31722
KEGG Reaction: R03243
RHEA: 23744;23745;23746;23747
UniPathway Reaction: UCR03243;UER00012

10. Histidinol-phosphatase, EC 3.1.3.15
   H2O + L-Histidinol phosphate → Phosphate + L-Histidinol  (cytosol)
   Genes: PP_0059
   Note: BioCyc: META:HISTIDPHOS-RXN
BioPath Reaction: RXN00548
MetaNetX (MNX) Equation: MNXR2969
KEGG Reaction: R03013
RHEA: 14465;14466;14467;14468
UniPathway Reaction: UCR03013;UER00013

11. Histidinol dehydrogenase, EC 1.1.1.23
   H2O + 2 NAD+ + L-Histidinol → 3 H+ + 2 NADH + L-Histidine  (cytosol)
   Genes: PP_0966
   Note: BioCyc: META:RXN-8001
BioPath Reaction: RXN00505
MetaNetX (MNX) Equation: MNXR2968
KEGG Reaction: R01158
RHEA: 20641;20642;20643;20644
UniPathway Reaction: UCR01158;UER00014

12. Histidase r, EC 4.3.1.3
   L-Histidine → Ammonium + Urocanate  (cytosol)
   Genes: PP_5032
   Note: MetaNetX (MNX) Equation: MNXR83116

13. Urocanase, EC 4.2.1.49
   H2O + Urocanate → 4-Imidazolone-5-propanoate  (cytosol)
   Genes: PP_5033
   Note: BioCyc: META:UROCANATE-HYDRATASE-RXN
BioPath Reaction: RXN01205
MetaNetX (MNX) Equation: MNXR70063
KEGG Reaction: R02914
RHEA: 13101;13102;13103;13104
UniPathway Reaction: UCR02914;UER00550

14. Imidazolonepropionase, EC 3.5.2.7
   H2O + 4-Imidazolone-5-propanoate → H+ + N-Formimidoyl-L-glutamate  (cytosol)
   Genes: PP_3194 or PP_5030
   Note: BioCyc: META:IMIDAZOLONEPROPIONASE-RXN
BioPath Reaction: RXN01175
MetaNetX (MNX) Equation: MNXR69293
KEGG Reaction: R02288
RHEA: 23660;23661;23662;23663
UniPathway Reaction: UCR02288;UER00551

15. FORGLUIH, EC 3.5.3.13
   H2O + 2 H+ + N-Formimidoyl-L-glutamate → Ammonia + N-Formyl-L-glutamate  (cytosol)
   Genes: PP_5036
   Note: BioCyc: META:FORMIMINOGLUTAMATE-DEIMINASE-RXN
MetaNetX (MNX) Equation: MNXR2274
KEGG Reaction: R02286
RHEA: 22832;22833;22834;22835
UniPathway Reaction: UCR02286;UER00553

16. N-Formyl-L-glutamate amidohydrolase, EC 3.5.1.68
   H2O + N-Formyl-L-glutamate → L-Glutamate + 2 H+ + Formate  (cytosol)
   Genes: PP_5029
   Note: BioCyc: META:N-FORMYLGLUTAMATE-DEFORMYLASE-RXN
MetaNetX (MNX) Equation: MNXR31971
KEGG Reaction: R00525
RHEA: 12476;12477;12478;12479
UniPathway Reaction: UCR00525;UER00554